Model Exported from COBRA Toolbox (hongzhonglu/yeast_GEM_multi_omics_analysis): Biotin metabolism
Organism: Saccharomyces cerevisiae S288C
4 reactions and 3 genes.

1. 8-amino-7-oxononanoate synthase
   H+ + L-alanine + pimeloyl-CoA => 8-amino-7-oxononanoate + CO2 + CoA  (cytoplasm)
   Note: model.S(601,77) curated (PR #222)

2. adenosylmethionine-8-amino-7-oxononanoate transaminase
   8-amino-7-oxononanoate + S-adenosyl-L-methionine <=> 7,8-diaminononanoate + S-adenosyl-4-methylthio-2-oxobutanoate  (cytoplasm)
   Genes: BIO3

3. dethiobiotin synthase
   7,8-diaminononanoate + ATP + CO2 <=> ADP + dethiobiotin + 3 H+ + phosphate  (cytoplasm)
   Genes: BIO4

4. biotin-[acetyl-CoA-carboxylase] ligase
   ATP + biotin + H+ => biotinyl-5'-AMP + diphosphate  (cytoplasm)
   Genes: BPL1